Path2Models BMID000000141084: Lipoic acid metabolism
Organism: Stackebrandtia nassauensis (strain DSM 44728 / NRRL B-16338 / NBRC 102104 / LLR-40K-21)
4 reactions and 2 genes.
The model assigns no subsystems; reactions are grouped by the KEGG pathway of their KEGG reaction, so a group may be only a fragment of its pathway. Arrows are two-way because the pipeline did not curate directions.

- 2 5'-deoxyadenosine + 2 L-methionine zwitterion + a [lipoyl-carrier protein] N6-lipoyl-L-lysine <-> 2 S-adenosyl-L-methionine + Protein N6-(octanoyl)lysine + 2 a sulfur acceptor in the intracellular. protein N6-(octanoyl)lysine:sulfur sulfurtransferase (EC 2.8.1.8), encoded by Snas_4893.
- apoprotein + octanoyl-[acyl-carrier protein] <-> Protein N6-(octanoyl)lysine + holo-[acyl-carrier protein] in the intracellular. octanoyl-[acp]:protein N6-octanoyltransferase (EC 2.3.1.181), encoded by Snas_4888.
- holo-[acyl-carrier protein] + a [lipoyl-carrier protein] N6-lipoyl-L-lysine <-> Lipoyl-[acp] + apoprotein in the intracellular. lipoyl-[acp]:protein N6-lipoyltransferase (EC 2.3.1.181), encoded by Snas_4888.
- 2 5'-deoxyadenosine + 2 L-methionine zwitterion + Lipoyl-[acp] <-> 2 S-adenosyl-L-methionine + 2 a sulfur acceptor + octanoyl-[acyl-carrier protein] in the intracellular. octanoyl-[acp]:sulfur sulfurtransferase (EC 2.8.1.8), encoded by Snas_4893.

Genes: Snas_4893, Snas_4888